No description (dengxiao01/model_contorl): Reactions with no subsystem (part 2 of 2)
Organism: Yersinia pestis
226 reactions and 195 genes.

110. mnxr115235, EC 3.1.3.6
   a ribonucleoside 3'-phosphate + H2O ⇌ a ribonucleoside + phosphate  (generic compartment 1)
   Genes: surE;YPO3358;y0831;YP_0329

111. mnxr166130, EC 3.1.1.1
   a nucleoside 2',3'-cyclic phosphate + H2O ⇌ a ribonucleoside + a carboxylate  (generic compartment 1)
   Genes: frsA;YPO3224;y0964;YP_0709

112. mnxr169656
   L-methionyl-[protein] + a quinone + H2O ⇌ L-methionyl-(R)-S-oxide-[protein] + a quinol  (generic compartment 1)
   Genes: msrP;YPO3662;y0205;YP_3884

113. mnxr194530
   NADH + 2 a quinone ⇌ 2 a 1,4-benzosemiquinone + NAD(+)  (generic compartment 1)
   Genes: azoR;YPO2323;y2010;YP_2110

114. mnxr170038, EC 1.3.1.91
   uridine(20) in tRNA + NADH ⇌ 5,6-dihydrouridine(20) in tRNA + NAD(+)  (generic compartment 1)
   Genes: dusA;YPO0316;y0574;YP_0472

115. mnxr170037, EC 1.3.1.91
   uridine(20) in tRNA + NADPH ⇌ 5,6-dihydrouridine(20) in tRNA + NADP(+)  (generic compartment 1)
   Genes: dusA;YPO0316;y0574;YP_0472

116. mnxr170039, EC 1.3.1.90
   uridine(20a) in tRNA + NADPH ⇌ 5,6-dihydrouridine(20a) in tRNA + NADP(+)  (generic compartment 1)
   Genes: dusA;YPO0316;y0574;YP_0472

117. mnxr170040, EC 1.3.1.90
   uridine(20a) in tRNA + NADH ⇌ 5,6-dihydrouridine(20a) in tRNA + NAD(+)  (generic compartment 1)
   Genes: dusA;YPO0316;y0574;YP_0472

118. mnxr170048, EC 1.3.1.88
   5,6-dihydrouridine(16) in tRNA + NAD(+) ⇌ uridine(16) in tRNA + NADH  (generic compartment 1)
   Genes: dusC;YPO1175;y3015;YP_0963

119. mnxr170047, EC 1.3.1.88
   5,6-dihydrouridine(16) in tRNA + NADP(+) ⇌ uridine(16) in tRNA + NADPH  (generic compartment 1)
   Genes: dusC;YPO1175;y3015;YP_0963

120. mnxr192328, EC 1.7.1.17, 1.7.1.6
   2 NADH + 2-(4-dimethylaminophenyl)diazenylbenzoate + 2 H(+) ⇌ anthranilate + N,N-dimethyl-1,4-phenylenediamine + 2 NAD(+)  (generic compartment 1)
   Genes: azoR;YPO2323;y2010;YP_2110

121. mnxr171377
   (2S)-2-amino-4-{[(1S)-1-carboxy-2-(1H-imidazol-4-yl)ethyl]amino}butanoate + H(+) + pyruvate + NADPH ⇌ yersinopine + NADP(+) + H2O  (generic compartment 1)
   Genes: ODH_YERPE

122. mnxr170349, EC 2.1.3.15
   N(6)-biotinyl-L-lysyl-[protein] + malonyl-CoA ⇌ N(6)-carboxybiotinyl-L-lysyl-[protein] + acetyl-CoA  (generic compartment 1)
   Genes: accA;YPO1060;y3119;YP_2790 or accD;YPO2768;y1601;YP_2396

123. mnxr171306
   O-acetyl-L-seryl-[protein] + CoA ⇌ L-seryl-[protein] + acetyl-CoA  (generic compartment 1)
   Genes: YOPJ_YERPE

124. mnxr165918, EC 2.7.11.1, 2.7.11.11, 2.7.11.12, 2.7.11.13, 2.7.11.17, 2.7.11.21, 2.7.11.22, 2.7.11.24, 2.7.11.25, 2.7.12.1, 2.7.12.2
   O-phospho-L-seryl-[protein] + ADP ⇌ L-seryl-[protein] + ATP  (generic compartment 1)
   Genes: ypkA;YPCD1.72c;y5008;y0009;YP_pCD13

125. mnxr194415
   L-threonyl-[protein] + acetyl-CoA ⇌ O-acetyl-L-threonyl-[protein] + CoA  (generic compartment 1)
   Genes: YOPJ_YERPE

126. mnxr167256, EC 2.3.1.234
   adenosine(37) in tRNA + L-threonylcarbamoyladenylate ⇌ N(6)-L-threonylcarbamoyladenosine(37) in tRNA + AMP  (generic compartment 1)
   Genes: tsaD;gcp;YPO0646;y3534;YP_2961

127. mnxr168366, EC 1.17.7.3
   reduced + 2-C-methyl-D-erythritol 2,4-cyclic diphosphate ⇌ oxidized + (2E)-4-hydroxy-3-methylbut-2-enyl diphosphate + H2O  (generic compartment 1)
   Genes: ispG;gcpE;YPO2879;y1353;YP_2745

128. mnxr169272
   2 H(+) + 2 Fe(2+) + H2O2 ⇌ 2 Fe(3+) + 2 H2O  (generic compartment 1)
   Genes: dps;YPO2510;y1677;YP_2325

129. mnxr113659, EC 2.4.1.325
   alpha-D-FucNAc4-(1->4)-beta-D-ManNAcA-(1->4)-D-GlcNAc-undecaprenyl diphosphate + dTDP + H(+) ⇌ beta-D-ManNAcA-(1->4)-alpha-D-GlcNAc-di-trans,octa-cis-undecaprenyl diphosphate + dTDP-4-acetamido-4,6-dideoxy-alpha-D-galactose  (generic compartment 1)
   Genes: wecF;rffT;YPO3857;y0371;YP_3188

130. mnxr152775, EC 2.4.1.180
   N-acetyl-alpha-D-glucosaminyl-di-trans,octa-cis-undecaprenyl diphosphate + UDP-N-acetyl-alpha-D-mannosaminouronate ⇌ UDP + H(+) + beta-D-ManNAcA-(1->4)-alpha-D-GlcNAc-di-trans,octa-cis-undecaprenyl diphosphate  (generic compartment 1)
   Genes: wecG;rffM;YPO3855;y0373;YP_3190

131. mnxr114092, EC 3.1.3.89
   a 2'-deoxyribonucleoside 5'-phosphate + H2O ⇌ a 2'-deoxyribonucleoside + phosphate  (generic compartment 1)
   Genes: YPO2559;y1627;YP_2370

132. mnxr114405, EC 3.6.1.22, 3.6.1.55, 3.6.1.9
   NADH + H2O ⇌ 2 H(+) + AMP + reduced beta-nicotinamide D-ribonucleotide  (generic compartment 1)
   Genes: nudC;YPO3736;y0493;YP_3099

133. mnxr116848, EC 3.5.1.105
   N,N'-diacetylchitobiose + H2O ⇌ acetate + N-acetyl-beta-D-glucosaminyl-(1->4)-D-glucosamine  (generic compartment 1)
   Genes: chbG;YPO2682;y1255;YP_2484

134. mnxr171899, EC 3.5.1.135
   cytidine + H(+) + acetate ⇌ N(4)-acetylcytidine + H2O  (generic compartment 1)
   Genes: YPO1778;y2529;YP_1615

135. mnxr171900, EC 3.5.1.135
   H(+) + acetate + 2'-deoxycytidine ⇌ N(4)-acetyl-2'-deoxycytidine + H2O  (generic compartment 1)
   Genes: YPO1778;y2529;YP_1615

136. mnxr171901, EC 3.5.1.135
   H(+) + acetate + cytosine ⇌ N(4)-acetylcytosine + H2O  (generic compartment 1)
   Genes: YPO1778;y2529;YP_1615

137. mnxr123377
   N(7)-methyl-GTP + H2O ⇌ diphosphate + N(7)-methyl-GMP + H(+)  (generic compartment 1)
   Genes: YPO1593;y1751;YP_2261

138. mnxr143683, EC 5.1.3.24
   N-acetyl-beta-neuraminate ⇌ N-acetyl-alpha-neuraminate  (generic compartment 1)
   Genes: nanM;YPO1858;y2448;YP_1535

139. mnxr145728, EC 1.5.3.2
   H2O2 + formaldehyde + L-tryptophan ⇌ N(alpha)-methyl-L-tryptophan + O2 + H2O  (generic compartment 1)
   Genes: solA;YPO2448;y1742;YP_2268

140. mnxr165396, EC 6.1.1.1
   tRNA(Tyr) + ATP + L-tyrosine ⇌ diphosphate + AMP + L-Tyrosyl-tRNA(Tyr)  (generic compartment 1)
   Genes: tyrS;YPO2369;y1966;YP_2155

141. mnxr165416, EC 2.7.7.56
   tRNA(n) + a ribonucleoside 5'-diphosphate ⇌ tRNA(n+1) + phosphate  (generic compartment 1)
   Genes: rph;YPO0044;y0097;YP_0045

142. mnxr165425, EC 6.1.1.9
   tRNA(Val) + L-valine + ATP ⇌ diphosphate + AMP + L-Valyl-tRNA(Val)  (generic compartment 1)
   Genes: valS;YPO3443;y0743;YP_0641

143. mnxr165442, EC 6.1.1.5
   tRNA(Ile) + ATP + L-isoleucine ⇌ diphosphate + AMP + L-Isoleucyl-tRNA(Ile)  (generic compartment 1)
   Genes: ileS;YPO0475;y3700;YP_3705

144. mnxr165450, EC 6.1.1.22
   tRNA(Asn) + L-asparagine + ATP ⇌ diphosphate + AMP + L-Asparaginyl-tRNA(Asn)  (generic compartment 1)
   Genes: asnS;YPO1412;y2758;YP_1181

145. mnxr165490, EC 5.3.1.9
   aldehydo-D-glucose 6-phosphate ⇌ keto-D-fructose 6-phosphate  (generic compartment 1)
   Genes: pgi;YPO3718;y0024;YP_3080

146. mnxr165522, EC 6.1.1.11
   tRNA(Ser) + ATP + L-serine ⇌ L-seryl-tRNA(Ser) + diphosphate + AMP  (generic compartment 1)
   Genes: serS;YPO1379;y2796;YP_1214

147. mnxr165531, EC 3.1.1.45
   maleylacetate + H(+) ⇌ 2-(5-oxo-2,5-dihydrofuran-2-ylidene)acetate + H2O  (generic compartment 1)
   Genes: YPO3787;y0443;YP_3262

148. mnxr165566, EC 1.9.6.1
   nitrite + 2 [Fe(III)cytochrome] + H2O ⇌ 2 [Fe(II)cytochrome] + nitrate  (generic compartment 1)
   Genes: napA;YPO3038;YP_2661

149. mnxr165582, EC 4.2.1.59
   a (2E)-enoyl-[ACP] + H2O ⇌ a (3R)-hydroxyacyl-[ACP]  (generic compartment 1)
   Genes: fabA;YPO1430;y2740;YP_0875 or fabZ;YPO1055;y3124;YP_2795

150. mnxr165615, EC 2.7.7.59
   [protein-PII]-L-tyrosine + UTP ⇌ [protein-PII]-uridylyl-L-tyrosine + diphosphate  (generic compartment 1)
   Genes: glnD;YPO1042;y3139;YP_2809

151. mnxr169247
   [protein-PII]-L-tyrosine + UMP ⇌ [protein-PII]-uridylyl-L-tyrosine + H2O  (generic compartment 1)
   Genes: glnD;YPO1042;y3139;YP_2809

152. mnxr165659, EC 6.1.1.15
   tRNA(Pro) + L-proline + ATP ⇌ diphosphate + AMP + L-Prolyl-tRNA(Pro)  (generic compartment 1)
   Genes: proS;YPO1068;y3109;YP_2781

153. mnxr165664, EC 2.7.7.72
   a tRNA precursor + 2 CTP + ATP ⇌ a tRNA with a 3' CCA end + 3 diphosphate  (generic compartment 1)
   Genes: cca;YPO0650;y3529;YP_2965

154. mnxr165668, EC 1.3.8.7
   oxidized [electron-transfer flavoprotein] + a medium-chain 2,3-saturated fatty acyl-CoA ⇌ reduced [electron-transfer flavoprotein] + a medium-chain trans-(2E)-enoyl-CoA  (generic compartment 1)
   Genes: fadE;YPO3244;y0946;YP_0688

155. mnxr165899, EC 1.3.8.8
   oxidized [electron-transfer flavoprotein] + a long-chain 2,3-saturated fatty acyl-CoA ⇌ reduced [electron-transfer flavoprotein] + a long-chain (2E)-enoyl-CoA  (generic compartment 1)
   Genes: fadE;YPO3244;y0946;YP_0688

156. mnxr165929, EC 2.7.4.6
   ATP + a ribonucleoside 5'-diphosphate ⇌ ADP + a ribonucleoside 5'-triphosphate  (generic compartment 1)
   Genes: ndk;YPO2883;y1349;YP_2749

157. mnxr166137, EC 2.7.7.48, 2.7.7.6
   RNA(n) + a ribonucleoside 5'-triphosphate ⇌ RNA(n+1) + diphosphate  (generic compartment 1)
   Genes: rpoA;YPO0234;y4015;YP_0232 or rpoB;YPO3747;y0484;YP_3110 or rpoC;YPO3746;y0485;YP_3109 or rpoZ;YPO0039;y0102;YP_0040

158. mnxr166188, EC 2.7.7.8
   RNA(n) + a ribonucleoside 5'-diphosphate ⇌ RNA(n+1) + phosphate  (generic compartment 1)
   Genes: pnp;YPO3490;y0694;YP_0593

159. mnxr165934, EC 2.4.1.21
   [(1->4)-alpha-D-glucosyl](n) + ADP-alpha-D-glucose ⇌ [(1->4)-alpha-D-glucosyl](n+1) + ADP  (generic compartment 1)
   Genes: glgA;YPO3939;y3889;YP_3301

160. mnxr165949, EC 4.1.99.12
   D-ribulose 5-phosphate ⇌ H(+) + (2S)-2-hydroxy-3-oxobutyl phosphate + formate  (generic compartment 1)
   Genes: ribB;YPO0658;y3520;YP_2973

161. mnxr166461, EC 2.5.1.78
   6,7-dimethyl-8-(1-D-ribityl)lumazine + H(+) + phosphate + 2 H2O ⇌ (2S)-2-hydroxy-3-oxobutyl phosphate + 5-amino-6-(D-ribitylamino)uracil  (generic compartment 1)
   Genes: ribH;YPO3182;y1001;YP_0749

162. mnxr166349, EC 3.5.1.88
   N-terminal N-formyl-L-methionyl-[peptide] + H2O ⇌ N-terminal L-methionyl-[peptide] + formate  (generic compartment 1)
   Genes: def;YPO0242;y4023;YP_0240

163. mnxr165954, EC 2.7.7.42
   [glutamine synthetase]-L-tyrosine + ATP ⇌ [glutamine synthetase]-O(4)-(5'-adenylyl)-L-tyrosine + diphosphate  (generic compartment 1)
   Genes: glnE;YPO0653;y3525;YP_2968

164. mnxr168388, EC 2.7.7.89
   [glutamine synthetase]-L-tyrosine + ADP ⇌ [glutamine synthetase]-O(4)-(5'-adenylyl)-L-tyrosine + phosphate  (generic compartment 1)
   Genes: glnE;YPO0653;y3525;YP_2968

165. mnxr166030, EC 2.7.4.1
   [phosphate](n+1) + ADP ⇌ [phosphate](n) + ATP  (generic compartment 1)
   Genes: ppk;YPO2836;y1398;YP_2703

166. mnxr166153, EC 3.6.1.11
   [phosphate](n-1) + phosphate ⇌ [phosphate](n) + H2O  (generic compartment 1)
   Genes: surE;YPO3358;y0831;YP_0329

167. mnxr166034, EC 6.1.1.12
   tRNA(Asp) + L-aspartate + ATP ⇌ diphosphate + AMP + L-Aspartyl-tRNA(Asp)  (generic compartment 1)
   Genes: aspS;YPO2053;y2258;YP_1896

168. mnxr166047, EC 2.4.2.1
   alpha-D-ribose 1-phosphate + a purine nucleobase ⇌ a purine D-ribonucleoside + phosphate  (generic compartment 1)
   Genes: deoD;YPO0440;y3740;YP_3742 or ppnP;YPO3213;y0973;YP_0722

169. mnxr166071, EC 6.1.1.18
   tRNA(Gln) + L-glutamine + ATP ⇌ diphosphate + AMP + L-Glutaminyl-tRNA(Gln)  (generic compartment 1)
   Genes: glnS;YPO2630;y1205;YP_1084

170. mnxr166084, EC 6.1.1.19
   tRNA(Arg) + ATP + L-arginine ⇌ diphosphate + AMP + L-Arginyl-tRNA(Arg)  (generic compartment 1)
   Genes: argS;YPO2046;y2266;YP_1889

171. mnxr166105, EC 4.2.1.17
   a 4-saturated-(3S)-3-hydroxyacyl-CoA ⇌ a (3E)-enoyl-CoA + H2O  (generic compartment 1)
   Genes: fadB;YPO3766;y0464;YP_3282 or fadJ;YPO2747;y1580;YP_2417

172. mnxr166108, EC 6.1.1.6
   L-lysyl-tRNA(Lys) + diphosphate + AMP ⇌ tRNA(Lys) + L-lysine + ATP  (generic compartment 1)
   Genes: lysS;YPO0888;y3272;YP_3584

173. mnxr168393, EC 6.3.4.19
   cytidine(34) in tRNA(Ile2) + L-lysine + ATP ⇌ lysidine(34) in tRNA(Ile2) + diphosphate + AMP  (generic compartment 1)
   Genes: tilS;YPO1062;y3117;YP_2788

174. mnxr166173, EC 3.1.2.6
   glutathione + a 2-hydroxy carboxylate ⇌ an S-(2-hydroxyacyl)glutathione + H2O  (generic compartment 1)
   Genes: gloB;YPO1079;y3097;YP_2770

175. mnxr166205, EC 5.4.99.12
   uridine(38/39/40) in tRNA ⇌ pseudouridine(38/39/40) in tRNA  (generic compartment 1)
   Genes: truA;YPO2766;y1599;YP_2398

176. mnxr166276, EC 2.7.7.38
   CTP + 3-deoxy-alpha-D-manno-oct-2-ulosonate ⇌ CMP-3-deoxy-beta-D-manno-octulosonate + diphosphate  (generic compartment 1)
   Genes: kdsB;YPO1400;y2772;YP_1193

177. mnxr166295, EC 2.4.1.129
   [GlcNAc-(1->4)-Mur2Ac(oyl-L-Ala-gamma-D-Glu-L-Lys-D-Ala-D-Ala)](n)-di-trans,octa-cis-undecaprenyl diphosphate + beta-D-GlcNAc-(1->4)-Mur2Ac(oyl-L-Ala-gamma-D-Glu-L-Lys-D-Ala-D-Ala)-di-trans,octa-cis-undecaprenyl diphosphate ⇌ [GlcNAc-(1->4)-Mur2Ac(oyl-L-Ala-gamma-D-Glu-L-Lys-D-Ala-D-Ala)](n+1)-di-trans-octa-cis-undecaprenyl diphosphate + di-trans,octa-cis-undecaprenyl diphosphate  (generic compartment 1)
   Genes: mtgA;YPO3552;y0124;YP_3806

178. mnxr166303, EC 2.7.1.60
   ATP + an N-acyl-D-mannosamine ⇌ ADP + an N-acyl-D-mannosamine 6-phosphate  (generic compartment 1)
   Genes: nanK;nagC7;YPO3020;y1461;YP_2644

179. mnxr166309, EC 5.1.3.9
   an N-acyl-D-mannosamine 6-phosphate ⇌ an N-acyl-D-glucosamine 6-phosphate  (generic compartment 1)
   Genes: nanE;YPO3023;y1459;YP_2646

180. mnxr166322, EC 6.1.1.2
   tRNA(Trp) + ATP + L-tryptophan ⇌ diphosphate + AMP + L-Tryptophanyl-tRNA(Trp)  (generic compartment 1)
   Genes: trpS;YPO0157;y3940;YP_0159

181. mnxr166324, EC 2.4.2.29
   guanosine(34) in tRNA + 7-aminomethyl-7-carbaguanine ⇌ 7-aminomethyl-7-carbaguanosine(34) in tRNA + guanine  (generic compartment 1)
   Genes: tgt;YPO3191;y0991;YP_0740

182. mnxr166363, EC 6.1.1.3
   tRNA(Thr) + L-threonine + ATP ⇌ diphosphate + AMP + L-Threonyl-tRNA(Thr)  (generic compartment 1)
   Genes: thrS;YPO2433;y1903;YP_2221

183. mnxr166479, EC 2.8.1.12
   2 [molybdopterin-synthase sulfur-carrier protein]-C-terminal Gly-NH-CH2-C(O)SH + cyclic pyranopterin phosphate + H2O ⇌ 2 [molybdopterin-synthase sulfur-carrier protein]-C-terminal Gly-Gly + molybdopterin  (generic compartment 1)
   Genes: moaE;YPO1162;y3019;YP_0997

184. mnxr166509, EC 5.3.1.28
   D-glycero-alpha-D-manno-heptose 7-phosphate + D-glycero-beta-D-manno-heptose 7-phosphate ⇌ 2 D-sedoheptulose 7-phosphate  (generic compartment 1)
   Genes: gmhA;lpcA;YPO3243;y0947;YP_0689

185. mnxr166714
   2 1,2-diacyl-sn-glycero-3-phospho-(1'-sn-glycerol) ⇌ a cardiolipin + glycerol  (generic compartment 1)
   Genes: clsA;cls;YPO2188;y2033;YP_1986

186. mnxr167172, EC 2.4.2.1
   2-deoxy-alpha-D-ribose 1-phosphate + a purine nucleobase ⇌ a purine 2'-deoxy-D-ribonucleoside + phosphate  (generic compartment 1)
   Genes: deoD;YPO0440;y3740;YP_3742

187. mnxr167543, EC 5.4.99.19
   uridine(516) in 16S rRNA ⇌ pseudouridine(516) in 16S rRNA  (generic compartment 1)
   Genes: rsuA;YPO1266;y2917;YP_1322

188. mnxr167544, EC 5.4.99.20
   uridine(2457) in 23S rRNA ⇌ pseudouridine(2457) in 23S rRNA  (generic compartment 1)
   Genes: rluE;YPO1640;y1801;YP_1770

189. mnxr168033, EC 4.1.1.98
   a 4-hydroxy-3-all-trans-polyprenylbenzoate ⇌ a 2-all-trans-polyprenylphenol + CO2  (generic compartment 1)
   Genes: ubiD;YPO3769;y0461;YP_3279

190. mnxr168072
   (3R)-hydroxydecanoyl-[ACP] ⇌ (2E)-decenoyl-[ACP] + H2O  (generic compartment 1)
   Genes: fabA;YPO1430;y2740;YP_0875

191. mnxr166284, EC 5.3.3.14
   (2E)-decenoyl-[ACP] ⇌ (3Z)-decenoyl-[ACP]  (generic compartment 1)
   Genes: fabA;YPO1430;y2740;YP_0875

192. mnxr168176, EC 5.4.99.22
   uridine(2605) in 23S rRNA ⇌ pseudouridine(2605) in 23S rRNA  (generic compartment 1)
   Genes: rluB;YPO2213;y2054;YP_2010

193. mnxr168177, EC 5.4.99.23
   uridine(1911/1915/1917) in 23S rRNA ⇌ pseudouridine(1911/1915/1917) in 23S rRNA  (generic compartment 1)
   Genes: rluD;sfhB;YPO3277;y0912;YP_0654

194. mnxr168178, EC 5.4.99.24
   uridine(955/2504/2580) in 23S rRNA ⇌ pseudouridine(955/2504/2580) in 23S rRNA  (generic compartment 1)
   Genes: rluC;YPO1591;y1750;YP_2262

195. mnxr168179, EC 5.4.99.25
   uridine(55) in tRNA ⇌ pseudouridine(55) in tRNA  (generic compartment 1)
   Genes: truB;YPO3494;y0690;YP_0589

196. mnxr168180, EC 5.4.99.26
   uridine(65) in tRNA ⇌ pseudouridine(65) in tRNA  (generic compartment 1)
   Genes: truC;YPO1038;y3143;YP_2813

197. mnxr168181, EC 5.4.99.27
   uridine(13) in tRNA ⇌ pseudouridine(13) in tRNA  (generic compartment 1)
   Genes: truD;YPO3359;y0830;YP_0328

198. mnxr168182, EC 5.4.99.28
   uridine(32) in tRNA ⇌ pseudouridine(32) in tRNA  (generic compartment 1)
   Genes: rluA;YPO0497;y3678;YP_3682

199. mnxr168183, EC 5.4.99.29
   uridine(746) in 23S rRNA ⇌ pseudouridine(746) in 23S rRNA  (generic compartment 1)
   Genes: rluA;YPO0497;y3678;YP_3682

200. mnxr168189, EC 6.1.1.11
   tRNA(Sec) + ATP + L-serine ⇌ L-seryl-tRNA(Sec) + diphosphate + AMP  (generic compartment 1)
   Genes: serS;YPO1379;y2796;YP_1214

201. mnxr166232, EC 2.9.1.1
   L-seryl-tRNA(Sec) + selenophosphate ⇌ L-Selenocysteinyl-tRNA(Sec) + phosphate  (generic compartment 1)
   Genes: selA;YPO4054;y4074;YP_3966

202. mnxr168356, EC 2.7.11.5
   L-seryl-[isocitrate dehydrogenase] + ATP ⇌ O-phospho-L-seryl-[isocitrate dehydrogenase] + ADP  (generic compartment 1)
   Genes: aceK;YPO3724;y0018;YP_3086

203. mnxr168549, EC 2.7.4.6
   ATP + a 2'-deoxyribonucleoside 5'-diphosphate ⇌ ADP + a 2'-deoxyribonucleoside 5'-triphosphate  (generic compartment 1)
   Genes: ndk;YPO2883;y1349;YP_2749

204. mnxr166212, EC 2.7.7.31, 2.7.7.49, 2.7.7.7
   DNA(n) + a 2'-deoxyribonucleoside 5'-triphosphate ⇌ DNA(n+1) + diphosphate  (generic compartment 1)
   Genes: dnaE;YPMT1.89/YPMT1.56c;Y1106 or dinB;dinP;YPO3231;y0959;YP_0702 or holB;YPO1606;y1765;YP_2248

205. mnxr168762, EC 5.3.3.8
   a 4-saturated (2E)-enoyl-CoA ⇌ a (3Z)-enoyl-CoA  (generic compartment 1)
   Genes: fadB;YPO3766;y0464;YP_3282

206. mnxr168789, EC 2.7.11.33
   [pyruvate, water dikinase] + ADP ⇌ [pyruvate, water dikinase]-phosphate + AMP  (generic compartment 1)
   Genes: YPO2410;y1929;YP_2197

207. mnxr169242, EC 2.7.4.28
   [pyruvate, water dikinase] + diphosphate ⇌ [pyruvate, water dikinase]-phosphate + phosphate  (generic compartment 1)
   Genes: YPO2410;y1929;YP_2197

208. mnxr168913, EC 2.7.11.1, 2.7.11.11, 2.7.11.12, 2.7.11.13, 2.7.11.17, 2.7.11.21, 2.7.11.22, 2.7.11.24, 2.7.11.25, 2.7.12.1, 2.7.12.2
   L-threonyl-[protein] + ATP ⇌ O-phospho-L-threonyl-[protein] + ADP  (generic compartment 1)
   Genes: ypkA;YPCD1.72c;y5008;y0009;YP_pCD13

209. mnxr168953, EC 2.3.1.251
   a 2-acyl-sn-glycero-3-phosphocholine + hepta-acyl lipid A ⇌ lipid A (E. coli) + 1-hexadecanoyl-2-acyl-sn-glycero-3-phosphocholine  (generic compartment 1)
   Genes: pagP;crcA;YPO1744;y2563;YP_1485

210. mnxr168954, EC 2.3.1.251
   a 2-acyl-sn-glycero-3-phosphocholine + lipid IVB ⇌ 1-hexadecanoyl-2-acyl-sn-glycero-3-phosphocholine + lipid IVA (E. coli)  (generic compartment 1)
   Genes: pagP;crcA;YPO1744;y2563;YP_1485

211. mnxr168955, EC 2.3.1.251
   a 2-acyl-sn-glycero-3-phosphocholine + lipid IIB ⇌ lipid IIA + 1-hexadecanoyl-2-acyl-sn-glycero-3-phosphocholine  (generic compartment 1)
   Genes: pagP;crcA;YPO1744;y2563;YP_1485

212. mnxr169169, EC 2.3.1.269
   N-terminal S-1,2-diacyl-sn-glyceryl-L-cysteinyl-[lipoprotein] + a glycerophospholipid ⇌ N-acyl-S-1,2-diacyl-sn-glyceryl-L-cysteinyl-[lipoprotein] + a 2-acyl-sn-glycero-3-phospholipid  (generic compartment 1)
   Genes: lnt;YPO2616;y1190;YP_1097

213. mnxr169353, EC 6.3.1.20
   L-lysyl-[lipoyl-carrier protein] + ATP + (R)-lipoate ⇌ (R)-N(6)-lipoyl-L-lysyl-[lipoyl-carrier protein] + diphosphate + AMP  (generic compartment 1)
   Genes: lplA;YPO2414;y1926;YP_2200

214. mnxr170128, EC 3.1.1.96
   glycyl-tRNA(Ala) + H2O ⇌ tRNA(Ala) + glycine  (generic compartment 1)
   Genes: dtd;YPO0029;y3800;YP_0030

215. mnxr165773, EC 6.1.1.14
   tRNA(Gly) + glycine + ATP ⇌ diphosphate + AMP + Glycyl-tRNA(Gly)  (generic compartment 1)
   Genes: glyQ;YPO4072;y4090;YP_3982 or glyS;YPO4071;y4089;YP_3981

216. mnxr166338, EC 1.4.4.2
   N(6)-lipoyl-L-lysyl-[glycine-cleavage complex H protein] + glycine ⇌ (R)-N(6)-(S(8)-aminomethyldihydrolipoyl)-L-lysyl-[glycine-cleavage complex H protein] + CO2  (generic compartment 1)
   Genes: gcvP;YPO0905;y3292;YP_3602

217. mnxr170284, EC 3.1.1.29
   tRNA + an N-acyl-L-amino acid ⇌ N-acyl-L-alpha-aminoacyl-tRNA + H2O  (generic compartment 1)
   Genes: pth;YPO2011;y2297;YP_1859

218. mnxr170772, EC 2.5.1.145
   L-cysteinyl-[prolipoprotein] + 1,2-diacyl-sn-glycero-3-phospho-(1'-sn-glycerol) ⇌ S-1,2-diacyl-sn-glyceryl-L-cysteinyl-[prolipoprotein] + sn-glycerol 1-phosphate  (generic compartment 1)
   Genes: lgt;YPO0784;y3172;YP_2874

219. mnxr171575
   a 5'-end NAD(+)-phospho-ribonucleoside in mRNA + H2O ⇌ a 5'-end phospho-adenosine-phospho-ribonucleoside in mRNA + beta-nicotinamide D-ribonucleotide  (generic compartment 1)
   Genes: nudC;YPO3736;y0493;YP_3099

220. mnxr194631, EC 4.2.99.18
   phospho-5'-(DNA) + (DNA)-3'-(deoxyribonucleoside 5'-phosphate)-(2,3-dehydro-2,3-deoxyribose 5'-phosphate) ⇌ (DNA)-(deoxyribonucleoside 5'-phosphate)-(deoxyribose 5'-phosphate)-(deoxyribonucleoside 5'-phosphate)  (generic compartment 1)
   Genes: mutM;fpg;YPO0052;y0090;YP_0053

221. reac80699395
   [protein]-peptidylproline (omega=0) ⇌ [protein]-peptidylproline (omega=180)  (generic compartment 1)
   Genes: slyD;YPO0193;y3975;YP_0191 or surA;YPO0494;y3681;YP_3685 or tig;YPO3158;y1026;YP_0773

222. mnxr165482, EC 6.1.1.4
   tRNA(Leu) + L-leucine + ATP ⇌ diphosphate + AMP + L-Leucyl-tRNA(Leu)  (generic compartment 1)
   Genes: leuS;YPO2610;y1184;YP_1103

223. mnxr165527, EC 2.3.2.6
   N-terminal L-lysyl-[protein] + L-Leucyl-tRNA(Leu) ⇌ N-terminal L-leucyl-L-lysyl-[protein] + tRNA(Leu)  (generic compartment 1)
   Genes: aat;YPO1371;y2806;YP_1222

224. mnxr169498, EC 2.3.2.6
   N-terminal L-leucyl-L-arginyl-[protein] + tRNA(Leu) ⇌ N-terminal L-arginyl-[protein] + L-Leucyl-tRNA(Leu)  (generic compartment 1)
   Genes: aat;YPO1371;y2806;YP_1222

225. mnxr166021, EC 6.1.1.20
   tRNA(Phe) + ATP + L-phenylalanine ⇌ diphosphate + AMP + L-Phenylalanyl-tRNA(Phe)  (generic compartment 1)
   Genes: pheS;pheM;YPO2429;y1908;YP_2216 or pheT;YPO2428;y1909;YP_2215

226. mnxr168370, EC 2.3.2.6
   an N-terminal L-alpha-aminoacyl-[protein] + L-Phenylalanyl-tRNA(Phe) ⇌ an N-terminal L-phenylalanyl-L-alpha-aminoacyl-[protein] + tRNA(Phe)  (generic compartment 1)
   Genes: aat;YPO1371;y2806;YP_1222